A KEGG organism pathway
Organism: Luteolibacter sp. LG18 (Prokaryotes > Bacteria > Verrucomicrobiota > Luteolibacter)
Genes are placed on KEGG's reference pathway by orthology. The organism may not use every step.

Reactions:
  Nitrite => Ammonia. Ammonia + 2 H2O + 6 Oxidized ferredoxin <=> Nitrite + 6 Reduced ferredoxin + 6 H+ (R00790, EC 1.7.7.1). Catalysed by ferredoxin-nitrite reductase: nirA (llg_45960).

The pathway described above: Nitrogen cycle - Luteolibacter sp. LG18
KEGG pathway lui01310
Class: Pathway map

This map is essentially the same as map00910 Nitrogen metabolism, but an emphasis here is how chemical compounds are transformed as a biogeochemical cycle and how different microorganisms are involved in specific transformation processes represented by KEGG module M numbers. They include: nitrogen fixation of converting atmospheric nitrogen to ammonia by diazotrophs, such as Rhizobium and Klebsiella, nitrification or oxidation of ammonia to nitrite and nitrate by denitrifying bacteria, such as Nitrosospira, denitrification or reduction of nitrate ultimately to molecular nitrogen by denitrifying bacteria, such as Pseudomonas, dissimilatory nitrate reduction from nitrate to ammonia by many bacteria including Enterobacteria, and annamox or anaerobic ammonium oxidation for conversion of nitrite and ammonium ion directly to molecular nitrogen by certain Planctomycetota. In the nitrogen cycle, eukaryotes are involved only in the energy-consuming assimilatory nitrate reduction. More details of organism groups responsible for each transformation step can be viewed from Taxonomy mapping.
